Streptomycin biosynthesis in Gardnerella vaginalis ATCC 14019
Subsystem of 525284.18 (emmamglass/bacterialvaginosis_interactions), a genome-scale metabolic model of Gardnerella vaginalis ATCC 14019. It holds 6 reactions and 11 genes.
The model file names no subsystems; reactions are grouped by the subsystem or pathway that their identifiers have in BiGG, VMH, KEGG or MetaCyc, so a group may be only a fragment of its pathway.
Identifiers like tto:Thethe_01622 are KEGG genes, often of other species, which seem to stand in for this genome's matching genes.

1. Hexokinase (rxn34232_c), EC 2.7.1.1, 2.7.1.2
   ATP + D-Glucose <=> ADP + H+ + D-glucose-6-phosphate  (cytosol)
   Genes: tto:Thethe_01622 or gvg:HMPREF0421_20174 or gvg:HMPREF0421_20897 or cth:Cthe_0390 or pmo:Pmob_0855 or ocn:CUC15_11235

2. 1D-myo-inositol-3-phosphate lyase (isomerizing) (rxn38174_c), EC 5.5.1.4
   6-O-phosphonato-alpha-D-glucopyranose => Inositol 3-phosphate  (cytosol)
   Genes: gvg:HMPREF0421_20264

3. Myo-Inositol-1(Or 4)-Monophosphatase (rxn28001_c), EC 3.1.3.25
   Inositol 3-phosphate + H2O => Phosphate + L-Inositol  (cytosol)
   Genes: gvg:HMPREF0421_20796

4. Dttp:Alpha-D-Glucose-1-Phosphate Thymidylyltransferase (rxn33715_c), EC 2.7.7.24
   TTP + Glucose-1-phosphate <=> PPi + dTDPglucose  (cytosol)
   Genes: gvg:HMPREF0421_20399

5. Dtdp-Glucose 4,6-Dehydratase (rxn33182_c), EC 4.2.1.46
   dTDPglucose => dTDP-4-oxo-6-deoxy-D-glucose + H2O  (cytosol)
   Genes: gvg:HMPREF0421_20401

6. dTDP-4-dehydro-6-deoxy-D-glucose 3,5-epimerase (rxn02000_c), EC 5.1.3.13
   dTDP-4-oxo-6-deoxy-D-glucose <=> dTDP-4-oxo-L-rhamnose  (cytosol)
   Genes: mhos:CXR34_13810